Pentose phosphate pathway in an organism or community that the file does not name
Subsystem of newmethylococcus_new (xinlia/BuildGEM), a genome-scale metabolic model of an organism or community that the file does not name. It holds 19 reactions and 23 genes.

1. beta-D-glucose-6-phosphate:NAD+ 1-oxidoreductase (R10907)
   NAD+ + Beta-D-Glucose 6-phosphate <=> Hydron + Reduced nicotinamide adenine dinucleotide + 6-Phospho-D-glucono-1,5-lactone  (cytoplasm)
   Genes: MCA0025 or MCA2971

2. D-glucose-6-phosphate:NADP+ 1-oxidoreductase (R00835), EC 1.1.1.49, 1.1.1.363
   NADP+ + Glucose 6-phosphate <=> Hydron + Reduced nicotinamide adenine dinucleotide phosphate + 6-Phospho-D-glucono-1,5-lactone  (cytoplasm)
   Genes: MCA0025 or MCA2971

3. 6-Phospho-D-glucono-1,5-lactone lactonohydrolase (R02035), EC 3.1.1.31
   H2O + 6-Phospho-D-glucono-1,5-lactone => 6-Phospho-D-gluconate  (cytoplasm)
   Genes: MCA0024 or MCA2970

4. 6-phospho-D-gluconate:NAD+ 2-oxidoreductase (decarboxylating) (R10221)
   NAD+ + 6-Phospho-D-gluconate => Hydron + CO2 + Reduced nicotinamide adenine dinucleotide + D-Ribulose 5-phosphate  (cytoplasm)
   Genes: MCA1950

5. D-arabino-hex-3-ulose-6-phosphate formaldehyde-lyase (D-ribulose-5-phosphate-forming) (R05338), EC 4.1.2.43
   D-Ribulose 5-phosphate + Formaldehyde <=> D-arabino-6-Phospho-hex-3-ulose  (cytoplasm)
   Genes: MCA2738 or MCA3043 or MCA3049

6. D-arabino-hex-3-ulose-6-phosphate isomerase (R09780), EC 5.3.1.27
   D-arabino-6-Phospho-hex-3-ulose <=> beta-D-Fructose 6-phosphate  (cytoplasm)
   Genes: MCA2738 or MCA3044 or MCA3050

7. beta-D-Fructose 6-phosphate:D-glyceraldehyde-3-phosphate glycolaldehyde transferase (R01830), EC 2.2.1.1
   beta-D-Fructose 6-phosphate + Glyceraldehyde 3-phosphate <=> D-Erythrose 4-phosphate + D-Xylulose 5-phosphate  (cytoplasm)
   Genes: MCA3040 or MCA3046

8. sedoheptulose-7-phosphate:D-glyceraldehyde-3-phosphate glycolaldehyde transferase (R01641), EC 2.2.1.1
   altro-Heptulose 7-phosphate + Glyceraldehyde 3-phosphate <=> D-Xylulose 5-phosphate + Ribose 5-phosphate  (cytoplasm)
   Genes: MCA3040 or MCA3046

9. D-Ribose 1,5-phosphomutase (R01057), EC 5.4.2.2
   D-Ribose 1-phosphate <=> Ribose 5-phosphate  (cytoplasm)
   Genes: MCA0607 or MCA2782

10. D-ribose-5-phosphate aldose-ketose-isomerase (R01056), EC 5.3.1.6
   Ribose 5-phosphate <=> D-Ribulose 5-phosphate  (cytoplasm)
   Genes: MCA0043 or MCA0355

11. D-Ribulose-5-phosphate 3-epimerase (R01529), EC 5.1.3.1
   D-Ribulose 5-phosphate <=> D-Xylulose 5-phosphate  (cytoplasm)
   Genes: MCA2582

12. D-xylulose 5-phosphate D-glyceraldehyde-3-phosphate-lyase (adding phosphate; acetyl-phosphate-forming) (R01621), EC 4.1.2.9
   Phosphoric acid + D-Xylulose 5-phosphate => H2O + Glyceraldehyde 3-phosphate + Acetyl phosphate  (cytoplasm)
   Genes: MCA1587

13. sedoheptulose-7-phosphate:D-glyceraldehyde-3-phosphate glyceronetransferase (R08575), EC 2.2.1.2
   altro-Heptulose 7-phosphate + Glyceraldehyde 3-phosphate <=> D-Fructose 6-phosphate + D-Erythrose 4-phosphate  (cytoplasm)
   Genes: MCA3045

14. sedoheptulose-7-phosphate:D-glyceraldehyde-3-phosphate glyceronetransferase (R01827), EC 2.2.1.2
   altro-Heptulose 7-phosphate + Glyceraldehyde 3-phosphate <=> beta-D-Fructose 6-phosphate + D-Erythrose 4-phosphate  (cytoplasm)
   Genes: MCA3045

15. 2-dehydro-3-deoxy-6-phospho-D-gluconate D-glyceraldehyde-3-phosphate-lyase (pyruvate-forming) (R05605)
   2-Dehydro-3-deoxy-D-gluconate 6-phosphate <=> pyruvic acid + Glyceraldehyde 3-phosphate  (cytoplasm)
   Genes: MCA0038

16. ATP:D-ribose-5-phosphate diphosphotransferase (R01049), EC 2.7.6.1
   ATP + Ribose 5-phosphate => 5-Phosphoribosyl 1-pyrophosphate + Adenosine 5'-monophosphate  (cytoplasm)
   Genes: MCA1056 or MCA1716

17. 6-Phospho-D-gluconate hydro-lyase(2-dehydro-3-deoxy-6-phospho-D-gluconate-forming) (R02036), EC 4.2.1.12
   6-Phospho-D-gluconate => H2O + 2-Dehydro-3-deoxy-D-gluconate 6-phosphate  (cytoplasm)
   Genes: MCA0037

18. 6-phospho-D-gluconate:NADP+ 2-oxidoreductase (decarboxylating) (R01528), EC 1.1.1.44
   NADP+ + 6-Phospho-D-gluconate => Hydron + Reduced nicotinamide adenine dinucleotide phosphate + CO2 + D-Ribulose 5-phosphate  (cytoplasm)
   Genes: MCA1950

19. beta-D-glucose-6-phosphate:NADP+ 1-oxoreductase (R02736), EC 1.1.1.49
   NADP+ + Beta-D-Glucose 6-phosphate => Hydron + Reduced nicotinamide adenine dinucleotide phosphate + 6-Phospho-D-glucono-1,5-lactone  (cytoplasm)
   Genes: MCA0025 or MCA2971